One subsystem of BiGGr 562_12827, a genome-scale metabolic model of Escherichia coli (genome 562.12827): 9 reactions and 34 genes.
The model file names no subsystems; reactions are grouped by the subsystem or pathway that their identifiers have in BiGG, VMH, KEGG or MetaCyc, so a group may be only a fragment of its pathway.

1. acetate kinase, EC 2.7.2.1, 2.7.2.15
   acetate + ATP(4-) ⇌ acetyl phosphate(2-) + ADP(3-)  (cytosol)
   Genes: PFIMIHLI_02266 or PFIMIHLI_01819 or PFIMIHLI_03069

2. phosphotransacetylase, EC 2.3.1.8
   acetyl-CoA(4-) + phosphate ⇌ acetyl phosphate(2-) + coenzyme A(4-)  (cytosol)
   Genes: PFIMIHLI_02267 or PFIMIHLI_02420

3. acetaldehyde dehydrogenase (acetylating), EC 1.2.1.10
   acetaldehyde + coenzyme A(4-) + NAD(1-) ⇌ acetyl-CoA(4-) + hydron + NADH(2-)  (cytosol)
   Genes: PFIMIHLI_00268 or PFIMIHLI_01142

4. alcohol dehydrogenase (ethanol), EC 1.1.1.1, 1.1.1.71
   ethanol + NAD(1-) ⇌ acetaldehyde + hydron + NADH(2-)  (cytosol)
   Genes: PFIMIHLI_01142 or PFIMIHLI_01444

5. oxaloacetate decarboxylase, EC 1.1.1.38, 1.1.1.40, 4.1.1.3
   hydron + oxaloacetate(2-) → CO2 + pyruvate  (cytosol)
   Genes: PFIMIHLI_01820

6. pyruvate formate lyase, EC 2.3.1.54
   coenzyme A(4-) + pyruvate → acetyl-CoA(4-) + formate  (cytosol)
   Genes: (PFIMIHLI_00801 and PFIMIHLI_00802) or (PFIMIHLI_00801 and PFIMIHLI_03068) or (PFIMIHLI_03911 and PFIMIHLI_03912) or (PFIMIHLI_00801 and PFIMIHLI_00802 and PFIMIHLI_02544)

7. Formate-hydrogen lyase
   formate + hydron → CO2 + dihydrogen  (cytosol)
   Genes: (PFIMIHLI_04044 and PFIMIHLI_02453 and PFIMIHLI_02451 and PFIMIHLI_02449 and PFIMIHLI_02446 and PFIMIHLI_02447 and PFIMIHLI_02450 and PFIMIHLI_02454 and PFIMIHLI_02452 and PFIMIHLI_02448 and PFIMIHLI_02445) or (PFIMIHLI_04044 and PFIMIHLI_02681 and PFIMIHLI_02682 and PFIMIHLI_02683 and PFIMIHLI_02679 and PFIMIHLI_02680 and PFIMIHLI_02678) Closed in the default model.

8. D-lactate dehydrogenase, EC 1.1.1.28
   (R)-lactate + NAD(1-) ⇌ hydron + NADH(2-) + pyruvate  (cytosol)
   Genes: PFIMIHLI_01345

9. acetyl-CoA synthetase, EC 6.2.1.1
   acetate + ATP(4-) + coenzyme A(4-) → acetyl-CoA(4-) + adenosine 5'-monophosphate(2-) + diphosphate(3-)  (cytosol)
   Genes: PFIMIHLI_04033

Subsystem: Pyruvate metabolism